Aromatic Compounds Degradation, B Ketoadipate pathway in Corynebacterium efficiens YS 314
Subsystem of EMBL GEMs Corynebacterium efficiens YS 314, a genome-scale metabolic model of Corynebacterium efficiens YS 314. It holds 13 reactions and 16 genes.
The model file names no subsystems; reactions are grouped by the subsystem or pathway that their identifiers have in BiGG, VMH, KEGG or MetaCyc, so a group may be only a fragment of its pathway.

1. 4 hydroxybenzoate NADPHoxygen oxidoreductase  3 hydroxylating (4HBHYOX), EC 1.14.13.33
   4-Hydroxybenzoate + H+ + NADPH + O2 => H2O + NADP+ + 3,4-Dihydroxybenzoate  (cytosol)
   Genes: WP_006769907.1

2. Protocatechuate 3 4 dioxygenase (PCADYOX), EC 1.13.11.3
   O2 + 3,4-Dihydroxybenzoate => 2 H+ + Cis,cis-Butadiene-1,2,4-tricarboxylate  (cytosol)
   Genes: WP_006768304.1 and WP_006768305.1

3. MUCCY kt (MUCCY_kt), EC 5.5.1.2
   H+ + Cis,cis-Butadiene-1,2,4-tricarboxylate => 4-Carboxymuconolactone  (cytosol)
   Genes: WP_006768303.1

4. 4CMLCL kt (4CMLCL_kt), EC 4.1.1.44
   H+ + 4-Carboxymuconolactone => CO2 + 5-Oxo-4,5-dihydrofuran-2-acetate  (cytosol)
   Genes: WP_006768302.1

5. Mucolactone isomerase (MUCLI), EC 5.3.3.4
   Mucolactone <=> 5-Oxo-4,5-dihydrofuran-2-acetate  (cytosol)
   Genes: WP_006768306.1

6. 3-oxoadipate enol-lactone hydrolase (OXOAEL), EC 3.1.1.24
   H2O + 5-Oxo-4,5-dihydrofuran-2-acetate => H+ + 3-Oxoadipate  (cytosol)
   Genes: WP_006768300.1

7. 3-oxoadipate CoA-transferase (3OADPCOAT), EC 2.8.3.6
   Succinyl-CoA + 3-Oxoadipate => 3-Oxoadipyl-CoA + Succinate  (cytosol)

8. Benzoate 1,2-dioxygenase (BZ12DOX), EC 1.14.12.10
   H+ + NADH + O2 + Benzoate => NAD+ + Cis-1,2-Dihydroxycyclohexa-3,5-diene-1-carboxylate  (cytosol)
   Genes: (WP_006768310.1 and WP_006768311.1) or (WP_006768309.1 and WP_006768310.1 and WP_006768311.1)

9. 1,2-dihydrodihydroxybenzoate dehydrogenase (BZDIOLDH), EC 1.3.1.25
   NAD+ + Cis-1,2-Dihydroxycyclohexa-3,5-diene-1-carboxylate => CO2 + NADH + Catechol  (cytosol)
   Genes: WP_006768312.1

10. Catechol 1,2-dioxygenase; (CATDOX), EC 1.13.11.1
   O2 + Catechol => 2 H+ + Cis,cis-Muconate  (cytosol)
   Genes: WP_006768308.1

11. Muconate cycloisomerase (MUCCYCI), EC 5.5.1.1
   H+ + Cis,cis-Muconate <=> Mucolactone  (cytosol)
   Genes: WP_006768307.1

12. Dehydroshikimate dehydratase (DHSKDH), EC 4.2.1.118
   3-Dehydroshikimate => H2O + 3,4-Dihydroxybenzoate  (cytosol)
   Genes: WP_006770322.1

13. Vanillateoxygen oxidoreductase  demethylating (VNTDM), EC 1.14.13.82
   H+ + NADH + O2 + Vanillate => Formaldehyde + H2O + NAD+ + 3,4-Dihydroxybenzoate  (cytosol)
   Genes: WP_006769686.1 and WP_006769687.1